AGORA2 Sarcina nov ERR1203932: Phenylalanine metabolism
Organism: Sarcina nov ERR1203932
7 reactions and 7 genes.

reaction | equation | compartment | EC | gene rule | PMID
3-deoxy-D-arabino-heptulosonate 7-phosphate synthetase | D-Erythrose 4-phosphate + H2O + Phosphoenolpyruvate => 2-Dehydro-3-deoxy-D-arabino-heptonate 7-phosphate + phosphate | cytosol | 4.1.2.15 | ERR1203932.contigs.RAST.CDS.1626 and unknown genes | -
3-dehydroquinate synthase | 2-Dehydro-3-deoxy-D-arabino-heptonate 7-phosphate => 3-Dehydroquinate + phosphate | cytosol | 4.2.3.4 | ERR1203932.contigs.RAST.CDS.1627 | -
3-dehydroquinate dehydratase, irreversible | 3-Dehydroquinate => 3-Dehydroshikimate + H2O | cytosol | 4.2.1.10 | ERR1203932.contigs.RAST.CDS.1633 | -
shikimate dehydrogenase | 3-Dehydroshikimate + H+ + NADPH <=> NADP+ + Shikimate | cytosol | 1.1.1.25 | ERR1203932.contigs.RAST.CDS.1631 | -
shikimate kinase | ATP + Shikimate => ADP + H+ + Shikimate 5-phosphate | cytosol | 2.7.1.71 | ERR1203932.contigs.RAST.CDS.1632 | -
3-phosphoshikimate 1-carboxyvinyltransferase | Phosphoenolpyruvate + Shikimate 5-phosphate <=> 5-O-(1-Carboxyvinyl)-3-phosphoshikimate + phosphate | cytosol | 2.5.1.19 | ERR1203932.contigs.RAST.CDS.1628 | -
chorismate synthase | 5-O-(1-Carboxyvinyl)-3-phosphoshikimate => chorismate + phosphate | cytosol | 4.2.3.5 | ERR1203932.contigs.RAST.CDS.1629 | -